Pathway: Microbial metabolism in diverse environments - Rickettsia typhi Wilmington
KEGG pathway rty01120
Organism: Rickettsia typhi Wilmington (Prokaryotes > Bacteria > Alphaproteobacteria > Rickettsia)
Derived from the reference map by orthology, which does not show that the pathway is active here.
Class: Pathway map

[Phosphate acetyltransferase-acetate kinase pathway, acetyl-CoA => acetate (module M00579, complete in this genome)]
1) Acetyl-CoA <=> Acetyl phosphate. Acetyl-CoA + Orthophosphate <=> CoA + Acetyl phosphate (R00230, EC 2.3.1.8). Catalysed by phosphate acetyltransferase: pta (RT0027).
2) Acetyl phosphate <=> Acetate. ATP + Acetate <=> ADP + Acetyl phosphate (R00315, EC 2.7.2.1). Catalysed by acetate kinase: ackA (RT0026).

[CAM (Crassulacean acid metabolism), light (module M00169, complete in this genome)]
1) (S)-Malate <=> Pyruvate + CO2. (S)-Malate + NADP+ <=> Pyruvate + CO2 + NADPH + H+ (R00216, EC 1.1.1.40). Catalysed by malate dehydrogenase (oxaloacetate-decarboxylating)(NADP+): tme (RT0361).
2) Pyruvate <=> Phosphoenolpyruvate. ATP + Pyruvate + Orthophosphate <=> AMP + Phosphoenolpyruvate + Diphosphate (R00206, EC 2.7.9.1). Catalysed by pyruvate, orthophosphate dikinase: ppdK (RT0478).

[Reductive citrate cycle (Arnon-Buchanan cycle) (module M00173, partly present)]
1) Acetyl-CoA <=> Pyruvate. Reaction R01196 or R10866. No gene is listed for this step.
2) Pyruvate <=> Phosphoenolpyruvate. Reaction R00206 (ppdK), as in step 2 of module M00169.
3) Phosphoenolpyruvate <=> Oxaloacetate. Reaction R00345. No gene is listed for this step.
4) Oxaloacetate <=> (S)-Malate. (S)-Malate + NAD+ <=> Oxaloacetate + NADH + H+ (R00342, EC 1.1.1.37). Catalysed by malate dehydrogenase: mdh (RT0365).
5) (S)-Malate <=> Fumarate. (S)-Malate <=> Fumarate + H2O (R01082, EC 4.2.1.2). Catalysed by fumarate hydratase, class II: fumC (RT0657).
6) Fumarate <=> Succinate. Quinone + Succinate <=> Hydroquinone + Fumarate (R02164, EC 1.3.5.1). Catalysed by succinate dehydrogenase flavoprotein subunit: sdhA (RT0117); succinate dehydrogenase iron-sulfur subunit: sdhB (RT0086); succinate dehydrogenase cytochrome b subunit: sdhC (RT0115); succinate dehydrogenase membrane anchor subunit: sdhD (RT0116).
7) Succinate <=> Succinyl-CoA. ATP + Succinate + CoA <=> ADP + Orthophosphate + Succinyl-CoA (R00405, EC 6.2.1.5). Catalysed by succinyl-CoA synthetase alpha subunit: sucD (RT0419); succinyl-CoA synthetase beta subunit: sucC (RT0420).
8) Succinyl-CoA <=> 2-Oxoglutarate. Reaction R01197. No gene is listed for this step.
9) 2-Oxoglutarate <=> Isocitrate. Isocitrate + NADP+ <=> 2-Oxoglutarate + CO2 + NADPH + H+ (R00267, EC 1.1.1.42). Catalysed by isocitrate dehydrogenase: icd (RT0256).
10) Isocitrate <=> cis-Aconitate. Isocitrate <=> cis-Aconitate + H2O (R01900, EC 4.2.1.3). Catalysed by aconitate hydratase: acnA (RT0786).
11) cis-Aconitate <=> Citrate. Citrate <=> cis-Aconitate + H2O (R01325, EC 4.2.1.3). Catalysed by aconitate hydratase: acnA.
12) Citrate <=> (3S)-Citryl-CoA. Reaction R01322. No gene is listed for this step.
13) (3S)-Citryl-CoA <=> Oxaloacetate + Acetyl-CoA. Reaction R00354. No gene is listed for this step.

[Further reactions]
- 3-Hydroxypropionyl-CoA <=> Propenoyl-CoA. 3-Hydroxypropionyl-CoA <=> Propenoyl-CoA + H2O (R03045, EC 4.2.1.17). Catalysed by 3-hydroxyacyl-CoA dehydrogenase / enoyl-CoA hydratase / 3-hydroxybutyryl-CoA epimerase: fadB (RT0547).
- Propanoyl-CoA <=> (S)-Methylmalonyl-CoA. ATP + Propanoyl-CoA + HCO3- <=> ADP + Orthophosphate + (S)-Methylmalonyl-CoA (R01859, EC 6.4.1.3). Catalysed by propionyl-CoA carboxylase alpha subunit: pccA (RT0608); propionyl-CoA carboxylase beta subunit: pccB (RT0609).
- Crotonoyl-CoA <=> (S)-3-Hydroxybutanoyl-CoA. (S)-3-Hydroxybutanoyl-CoA <=> Crotonoyl-CoA + H2O (R03026, EC 4.2.1.17). Catalysed by 3-hydroxyacyl-CoA dehydrogenase / enoyl-CoA hydratase / 3-hydroxybutyryl-CoA epimerase: fadB.
- (S)-3-Hydroxybutanoyl-CoA <=> Acetoacetyl-CoA. (S)-3-Hydroxybutanoyl-CoA + NAD+ <=> Acetoacetyl-CoA + NADH + H+ (R01975, EC 1.1.1.35). Catalysed by 3-hydroxyacyl-CoA dehydrogenase / enoyl-CoA hydratase / 3-hydroxybutyryl-CoA epimerase: fadB.
- Acetoacetyl-CoA <=> Acetyl-CoA. 2 Acetyl-CoA <=> CoA + Acetoacetyl-CoA (R00238, EC 2.3.1.9). Catalysed by acetyl-CoA C-acetyltransferase: fadA (RT0722).
- Acetoacetyl-CoA <=> (R)-3-Hydroxybutanoyl-CoA. (R)-3-Hydroxybutanoyl-CoA + NADP+ <=> Acetoacetyl-CoA + NADPH + H+ (R01977, EC 1.1.1.36). Catalysed by acetoacetyl-CoA reductase: phbB (RT0095).
- Oxaloacetate + Acetyl-CoA <=> Citrate. Citrate + CoA <=> Acetyl-CoA + H2O + Oxaloacetate (R00351, EC 2.3.3.1). Catalysed by citrate synthase: gltA (RT0832).
- Isocitrate <=> Oxalosuccinate. Isocitrate + NADP+ <=> Oxalosuccinate + NADPH + H+ (R01899, EC 1.1.1.42). Catalysed by isocitrate dehydrogenase: icd.
- Oxalosuccinate <=> 2-Oxoglutarate. Oxalosuccinate <=> 2-Oxoglutarate + CO2 (R00268, EC 1.1.1.42). Catalysed by isocitrate dehydrogenase: icd.
- D-Ribose 5-phosphate <=> D-Ribulose 5-phosphate (R01056, EC 5.3.1.6). Catalysed by ribose 5-phosphate isomerase B: rpiB (RT0290).
- Glycine <=> L-Serine. 5,10-Methylenetetrahydrofolate + Glycine + H2O <=> Tetrahydrofolate + L-Serine (R00945, EC 2.1.2.1). Catalysed by glycine hydroxymethyltransferase: glyA (RT0728).
- 5-Carboxy-2-pentenoyl-CoA <=> (3S)-3-Hydroxyadipyl-CoA. 5-Carboxy-2-pentenoyl-CoA + H2O <=> (3S)-3-Hydroxyadipyl-CoA (R06942, EC 4.2.1.17). Catalysed by 3-hydroxyacyl-CoA dehydrogenase / enoyl-CoA hydratase / 3-hydroxybutyryl-CoA epimerase: fadB.
- (3S)-3-Hydroxyadipyl-CoA <=> 3-Oxoadipyl-CoA. (3S)-3-Hydroxyadipyl-CoA + NAD+ <=> 3-Oxoadipyl-CoA + NADH + H+ (R06941, EC 1.1.1.35). Catalysed by 3-hydroxyacyl-CoA dehydrogenase / enoyl-CoA hydratase / 3-hydroxybutyryl-CoA epimerase: fadB.
- 10-Formyltetrahydrofolate <=> 5,10-Methenyltetrahydrofolate. 5,10-Methenyltetrahydrofolate + H2O <=> 10-Formyltetrahydrofolate + H+ (R01655, EC 3.5.4.9). Catalysed by methylenetetrahydrofolate dehydrogenase (NADP+) / methenyltetrahydrofolate cyclohydrolase: folD (RT0501).
- 5,10-Methenyltetrahydrofolate <=> 5,10-Methylenetetrahydrofolate. 5,10-Methylenetetrahydrofolate + NADP+ <=> 5,10-Methenyltetrahydrofolate + NADPH (R01220, EC 1.5.1.5). Catalysed by methylenetetrahydrofolate dehydrogenase (NADP+) / methenyltetrahydrofolate cyclohydrolase: folD.
- (2R)-3-Sulfolactate <=> 3-Sulfopyruvate. (2R)-3-Sulfolactate + NAD+ <=> 3-Sulfopyruvate + NADH + H+ (R07136, EC 1.1.1.37). Catalysed by malate dehydrogenase: mdh.
- L-Aspartate <=> 4-Phospho-L-aspartate. ATP + L-Aspartate <=> ADP + 4-Phospho-L-aspartate (R00480, EC 2.7.2.4). Catalysed by aspartate kinase: lysC (RT0738).
- 4-Phospho-L-aspartate <=> L-Aspartate 4-semialdehyde. L-Aspartate 4-semialdehyde + Orthophosphate + NADP+ <=> 4-Phospho-L-aspartate + NADPH + H+ (R02291, EC 1.2.1.11). Catalysed by aspartate-semialdehyde dehydrogenase: asd (RT0306).
- (Z)-But-2-ene-1,2,3-tricarboxylate <=> (2S,3R)-3-Hydroxybutane-1,2,3-tricarboxylate. (2S,3R)-3-Hydroxybutane-1,2,3-tricarboxylate <=> (Z)-But-2-ene-1,2,3-tricarboxylate + H2O (R04425, EC 4.2.1.99). Catalysed by aconitate hydratase A / 2-methylisocitrate dehydratase: acnA.
- Pyruvate <=> Acetyl-CoA. Pyruvate + CoA + NAD+ <=> Acetyl-CoA + CO2 + NADH + H+ (R00209, EC 1.2.1.104). Catalysed by pyruvate dehydrogenase E1 component subunit alpha: pdhA (RT0252); pyruvate dehydrogenase E1 component subunit beta: pdhB (RT0253); dihydrolipoyl dehydrogenase: pdhD1 (RT0447), pdhD2 (RT0792); pyruvate dehydrogenase E2 component (dihydrolipoyllysine-residue acetyltransferase): pdhC (RT0517).
- L-Glutamate <=> 2-Oxoglutarate. L-Glutamate + NAD+ + H2O <=> 2-Oxoglutarate + Ammonia + NADH + H+ (R00243, EC 1.4.1.2). Catalysed by glutamate dehydrogenase: RT0744.
- 2-Oxoglutarate <=> Succinyl-CoA. 2-Oxoglutarate + CoA + NAD+ <=> Succinyl-CoA + CO2 + NADH + H+ (R08549, EC 1.2.1.105). Catalysed by 2-oxoglutarate dehydrogenase E1 component: sucA (RT0171); dihydrolipoyl dehydrogenase: pdhD1, pdhD2; 2-oxoglutarate dehydrogenase E2 component (dihydrolipoamide succinyltransferase): sucB (RT0170).
- L-Glutamate <=> L-Glutamyl-tRNA(Glu). tRNA(Glu) + L-Glutamate + ATP <=> L-Glutamyl-tRNA(Glu) + Diphosphate + AMP (R05578, EC 6.1.1.17). Catalysed by glutamyl-tRNA synthetase: gltX1 (RT0316), gltX2 (RT0614).
- 5-Aminolevulinate <=> Porphobilinogen. 2 5-Aminolevulinate <=> Porphobilinogen + 2 H2O (R00036, EC 4.2.1.24). Catalysed by porphobilinogen synthase: hemB (RT0528).
- Porphobilinogen <=> Hydroxymethylbilane. 4 Porphobilinogen + H2O <=> Hydroxymethylbilane + 4 Ammonia (R00084, EC 2.5.1.61). Catalysed by hydroxymethylbilane synthase: hemC (RT0453).
- L-Serine <=> 5,10-Methylenetetrahydromethanopterin. L-Serine + 5,6,7,8-Tetrahydromethanopterin <=> 5,10-Methylenetetrahydromethanopterin + Glycine + H2O (R09099, EC 2.1.2.1). Catalysed by glycine hydroxymethyltransferase: glyA.
- 4-Hydroxybenzoate <=> Phenol. 4-Hydroxybenzoate <=> Phenol + CO2 (R01238, EC 4.1.1.61). Catalysed by flavin prenyltransferase: ubiX (RT0530).
- 3,4-Dihydroxybenzoate <=> 3-Carboxy-cis,cis-muconate. 3,4-Dihydroxybenzoate + Oxygen <=> 3-Carboxy-cis,cis-muconate (R01631, EC 1.13.11.3). Catalysed by protocatechuate 3,4-dioxygenase, beta subunit: pcaH (RT0384).
- L-Aspartate 4-semialdehyde <=> (2S,4S)-4-Hydroxy-2,3,4,5-tetrahydrodipicolinate. L-Aspartate 4-semialdehyde + Pyruvate <=> (2S,4S)-4-Hydroxy-2,3,4,5-tetrahydrodipicolinate + H2O (R10147, EC 4.3.3.7). Catalysed by 4-hydroxy-tetrahydrodipicolinate synthase: dapA (RT0415).
- 3-Hydroxypimeloyl-CoA <=> 3-Oxopimeloyl-CoA. 3-Hydroxypimeloyl-CoA + NAD+ <=> 3-Oxopimeloyl-CoA + NADH + H+ (R05305, EC 1.1.1.35). Catalysed by 3-hydroxyacyl-CoA dehydrogenase / enoyl-CoA hydratase / 3-hydroxybutyryl-CoA epimerase: fadB.
- Ammonia <=> L-Glutamine. ATP + L-Glutamate + Ammonia <=> ADP + Orthophosphate + L-Glutamine (R00253, EC 6.3.1.2). Catalysed by glutamine synthetase: RT0482.
- 3'-Phosphoadenylyl sulfate <=> Adenylyl sulfate. 3'-Phosphoadenylyl sulfate + H2O <=> Adenylyl sulfate + Orthophosphate (R00508, EC 3.1.3.7). Catalysed by 3'(2'), 5'-bisphosphate nucleotidase: cysQ (RT0288).
- UDP-glucose <=> UDP-glucuronate. UDP-glucose + H2O + 2 NAD+ <=> UDP-glucuronate + 2 NADH + 2 H+ (R00286, EC 1.1.1.22). Catalysed by UDPglucose 6-dehydrogenase: udg (RT0766).
- N-Succinyl-LL-2,6-diaminoheptanedioate <=> LL-2,6-Diaminoheptanedioate. N-Succinyl-LL-2,6-diaminoheptanedioate + H2O <=> Succinate + LL-2,6-Diaminoheptanedioate (R02734, EC 3.5.1.18). Catalysed by succinyl-diaminopimelate desuccinylase: dapE (RT0865).
- LL-2,6-Diaminoheptanedioate <=> meso-2,6-Diaminoheptanedioate (R02735, EC 5.1.1.7). Catalysed by diaminopimelate epimerase: dapF (RT0401).
- D-Allose 6-phosphate <=> D-Allulose 6-phosphate (R09030, EC 5.3.1.6). Catalysed by ribose 5-phosphate isomerase B: rpiB.
- (2E)-5-Methylhexa-2,4-dienoyl-CoA <=> 3-Hydroxy-5-methylhex-4-enoyl-CoA. (2E)-5-Methylhexa-2,4-dienoyl-CoA + H2O <=> 3-Hydroxy-5-methylhex-4-enoyl-CoA (R08093, EC 4.2.1.17). Catalysed by 3-hydroxyacyl-CoA dehydrogenase / enoyl-CoA hydratase / 3-hydroxybutyryl-CoA epimerase: fadB.
- 3-Hydroxy-5-methylhex-4-enoyl-CoA <=> 5-Methyl-3-oxo-4-hexenoyl-CoA. 3-Hydroxy-5-methylhex-4-enoyl-CoA + NAD+ <=> 5-Methyl-3-oxo-4-hexenoyl-CoA + NADH + H+ (R08094, EC 1.1.1.35). Catalysed by 3-hydroxyacyl-CoA dehydrogenase / enoyl-CoA hydratase / 3-hydroxybutyryl-CoA epimerase: fadB.
- 2,3,4,5-Tetrahydrodipicolinate <=> (2S,4S)-4-Hydroxy-2,3,4,5-tetrahydrodipicolinate. 2,3,4,5-Tetrahydrodipicolinate + NAD+ + H2O <=> (2S,4S)-4-Hydroxy-2,3,4,5-tetrahydrodipicolinate + NADH + H+ (R04198, EC 1.17.1.8). Catalysed by 4-hydroxy-tetrahydrodipicolinate reductase: dapB (RT0137).
- 2,3,4,5-Tetrahydrodipicolinate <=> (2S,4S)-4-Hydroxy-2,3,4,5-tetrahydrodipicolinate. 2,3,4,5-Tetrahydrodipicolinate + NADP+ + H2O <=> (2S,4S)-4-Hydroxy-2,3,4,5-tetrahydrodipicolinate + NADPH + H+ (R04199, EC 1.17.1.8). Catalysed by 4-hydroxy-tetrahydrodipicolinate reductase: dapB.
- 2,3,4,5-Tetrahydrodipicolinate <=> N-Succinyl-2-L-amino-6-oxoheptanedioate. Succinyl-CoA + 2,3,4,5-Tetrahydrodipicolinate + H2O <=> CoA + N-Succinyl-2-L-amino-6-oxoheptanedioate (R04365, EC 2.3.1.117). Catalysed by 2,3,4,5-tetrahydropyridine-2,6-dicarboxylate N-succinyltransferase: dapD (RT0183).

[Other genes on the map]
- fdxB (RT0189): ferredoxin, 2Fe-2S (andrenodoxin-like) [K04755]

[Modules complete in this genome]
- Phosphate acetyltransferase-acetate kinase pathway, acetyl-CoA => acetate (M00579)
- CAM (Crassulacean acid metabolism), light (M00169)
